# Nucleotide metabolism - Streptococcus pneumoniae Hungary19A 6 (serotype 19A)
KEGG pathway spv01232
Organism: Streptococcus pneumoniae Hungary19A 6 (serotype 19A) (Prokaryotes > Bacteria > Bacilli > Streptococcus)
Derived from the reference map by orthology, which does not show that the pathway is active here.
Class: Pathway map

Deoxyribonucleotide biosynthesis, ADP/GDP/CDP/UDP => dATP/dGTP/dCTP/dUTP (module M00053, complete in this genome)
Step 1: ADP => dADP. dADP + Thioredoxin disulfide + H2O <=> Thioredoxin + ADP (R02017, EC 1.17.4.1). Catalysed by ribonucleoside-diphosphate reductase alpha chain: SPH_1300; ribonucleoside-diphosphate reductase beta chain: SPH_1301.
Step 2: dADP <=> dATP. ATP + dADP <=> ADP + dATP (R01137, EC 2.7.4.6). Catalysed by nucleoside-diphosphate kinase: SPH_2100.
Step 3: New starting compound: GDP => dGDP. dGDP + Thioredoxin disulfide + H2O <=> GDP + Thioredoxin (R02019, EC 1.17.4.1). Catalysed by ribonucleoside-diphosphate reductase alpha chain: SPH_1300; ribonucleoside-diphosphate reductase beta chain: SPH_1301.
Step 4: dGDP <=> dGTP. ATP + dGDP <=> ADP + dGTP (R01857, EC 2.7.4.6). Catalysed by nucleoside-diphosphate kinase: SPH_2100.
Step 5: New starting compound: CDP => dCDP. dCDP + Thioredoxin disulfide + H2O <=> Thioredoxin + CDP (R02024, EC 1.17.4.1). Catalysed by ribonucleoside-diphosphate reductase alpha chain: SPH_1300; ribonucleoside-diphosphate reductase beta chain: SPH_1301.
Step 6: dCDP <=> dCTP. ATP + dCDP <=> ADP + dCTP (R02326, EC 2.7.4.6). Catalysed by nucleoside-diphosphate kinase: SPH_2100.
Step 7: New starting compound: UDP <=> dUDP. dUDP + Thioredoxin disulfide + H2O <=> Thioredoxin + UDP (R02018, EC 1.17.4.1). Catalysed by ribonucleoside-diphosphate reductase alpha chain: SPH_1300; ribonucleoside-diphosphate reductase beta chain: SPH_1301.
Step 8: dUDP <=> dUTP. ATP + dUDP <=> ADP + dUTP (R02331, EC 2.7.4.6). Catalysed by nucleoside-diphosphate kinase: SPH_2100.

Pyrimidine deoxyribonucleotide biosynthesis, UDP => dTTP (module M00938, complete in this genome)
Step 1: UDP <=> dUDP. Reaction R02018 (SPH_1300, SPH_1301), as in step 7 of module M00053.
Step 2: dUDP <=> dUTP. Reaction R02331 (SPH_2100), as in step 8 of module M00053.
Step 3: dUTP => dUMP. dUTP + H2O <=> dUMP + Diphosphate (R02100, EC 3.6.1.23). Catalysed by dUTP diphosphatase: SPH_0122.
Step 4: dUMP => dTMP. dUMP + 5,10-Methylenetetrahydrofolate <=> Dihydrofolate + dTMP (R02101, EC 2.1.1.45). Catalysed by thymidylate synthase: thyA (SPH_0764).
Step 5: dTMP => dTDP. ATP + dTMP <=> ADP + dTDP (R02094, EC 2.7.4.9). Catalysed by dTMP kinase: tmk (SPH_1043).
Step 6: dTDP <=> dTTP. ATP + dTDP <=> ADP + dTTP (R02093, EC 2.7.4.6). Catalysed by nucleoside-diphosphate kinase: SPH_2100.

Guanine ribonucleotide biosynthesis, IMP => GDP,GTP (module M00050, complete in this genome)
Step 1: IMP => Xanthosine 5'-phosphate. IMP + NAD+ + H2O <=> Xanthosine 5'-phosphate + NADH + H+ (R01130, EC 1.1.1.205). Catalysed by IMP dehydrogenase: guaB (SPH_2423).
Step 2: Xanthosine 5'-phosphate => GMP. ATP + Xanthosine 5'-phosphate + Ammonia <=> AMP + Diphosphate + GMP (R01230, EC 6.3.5.2). Catalysed by GMP synthase (glutamine-hydrolysing): SPH_1562. Alternatively: ATP + Xanthosine 5'-phosphate + L-Glutamine + H2O <=> AMP + Diphosphate + GMP + L-Glutamate (R01231, EC 6.3.5.2). Catalysed by GMP synthase (glutamine-hydrolysing): SPH_1562.
Step 3: GMP <=> GDP. ATP + GMP <=> ADP + GDP (R00332, EC 2.7.4.8). Catalysed by guanylate kinase: gmk (SPH_1847).
Step 4: GDP <=> GTP. ATP + GDP <=> ADP + GTP (R00330, EC 2.7.4.6). Catalysed by nucleoside-diphosphate kinase: SPH_2100.

Pyrimidine ribonucleotide biosynthesis, UMP => UDP/UTP,CDP/CTP (module M00052, complete in this genome)
Step 1: UMP <=> UDP. ATP + UMP <=> ADP + UDP (R00158, EC 2.7.4.22). Catalysed by uridylate kinase: pyrH (SPH_1048).
Step 2: UDP <=> UTP. ATP + UDP <=> ADP + UTP (R00156, EC 2.7.4.6). Catalysed by nucleoside-diphosphate kinase: SPH_2100.
Step 3: UTP => CTP. ATP + UTP + Ammonia <=> ADP + Orthophosphate + CTP (R00571, EC 6.3.4.2). Catalysed by CTP synthase: pyrG (SPH_0605). Alternatively: ATP + UTP + L-Glutamine + H2O <=> ADP + Orthophosphate + CTP + L-Glutamate (R00573, EC 6.3.4.2). Catalysed by CTP synthase: pyrG.
Step 4: CTP <=> CDP. ATP + CDP <=> ADP + CTP (R00570, EC 2.7.4.6). Catalysed by nucleoside-diphosphate kinase: SPH_2100.

Adenine ribonucleotide biosynthesis, IMP => ADP,ATP (module M00049, complete in this genome)
Step 1: IMP => N6-(1,2-Dicarboxyethyl)-AMP. GTP + IMP + L-Aspartate <=> GDP + Orthophosphate + N6-(1,2-Dicarboxyethyl)-AMP (R01135, EC 6.3.4.4). Catalysed by adenylosuccinate synthase: purA (SPH_0025).
Step 2: N6-(1,2-Dicarboxyethyl)-AMP => AMP. N6-(1,2-Dicarboxyethyl)-AMP <=> Fumarate + AMP (R01083, EC 4.3.2.2). Catalysed by adenylosuccinate lyase: purB (SPH_0163).
Step 3: AMP <=> ADP. ATP + AMP <=> 2 ADP (R00127, EC 2.7.4.3). Catalysed by adenylate kinase: SPH_0344.
Step 4: ADP <=> ATP. ATP + NDP <=> ADP + Nucleoside triphosphate (R00331, EC 2.7.4.6). Catalysed by nucleoside-diphosphate kinase: SPH_2100.

Further reactions
Inosine <=> Hypoxanthine. Inosine + Orthophosphate <=> Hypoxanthine + alpha-D-Ribose 1-phosphate (R01863, EC 2.4.2.1). Catalysed by purine-nucleoside phosphorylase: SPH_0929; purine-nucleoside phosphorylase: deoD (SPH_0934).
Guanosine <=> Guanine. Guanosine + Orthophosphate <=> Guanine + alpha-D-Ribose 1-phosphate (R02147, EC 2.4.2.1). Catalysed by purine-nucleoside phosphorylase: SPH_0929; purine-nucleoside phosphorylase: deoD.
Adenine <=> AMP. AMP + Diphosphate <=> Adenine + 5-Phospho-alpha-D-ribose 1-diphosphate (R00190, EC 2.4.2.7). Catalysed by adenine phosphoribosyltransferase: apt (SPH_1691).
Hypoxanthine => IMP. IMP + Diphosphate <=> Hypoxanthine + 5-Phospho-alpha-D-ribose 1-diphosphate (R01132, EC 2.4.2.8). Catalysed by hypoxanthine phosphoribosyltransferase: hpt (SPH_0012).
GMP => IMP. IMP + Ammonia + NADP+ <=> GMP + NADPH + H+ (R01134, EC 1.7.1.7). Catalysed by GMP reductase: guaC (SPH_1365).
Deoxyguanosine <=> Guanine. Deoxyguanosine + Orthophosphate <=> Guanine + 2-Deoxy-D-ribose 1-phosphate (R01969, EC 2.4.2.1). Catalysed by purine-nucleoside phosphorylase: SPH_0929; purine-nucleoside phosphorylase: deoD.
Guanine => GMP. GMP + Diphosphate <=> Guanine + 5-Phospho-alpha-D-ribose 1-diphosphate (R01229, EC 2.4.2.22, 2.4.2.8). Catalysed by hypoxanthine phosphoribosyltransferase: hpt; xanthine phosphoribosyltransferase: xpt (SPH_1962).
dGMP <=> dGDP. ATP + dGMP <=> ADP + dGDP (R02090, EC 2.7.4.8). Catalysed by guanylate kinase: gmk.
Uracil => UMP. UMP + Diphosphate <=> Uracil + 5-Phospho-alpha-D-ribose 1-diphosphate (R00966, EC 2.4.2.9). Catalysed by uracil phosphoribosyltransferase: upp (SPH_0847); pyrimidine operon attenuation protein / uracil phosphoribosyltransferase: SPH_1394.
UMP => Uridine. UMP + H2O <=> Uridine + Orthophosphate (R00963, EC 3.1.3.-). Catalysed by pyrimidine 5'-nucleotidase: SPH_1284.
Uridine => UMP. ATP + Uridine <=> ADP + UMP (R00964, EC 2.7.1.48). Catalysed by uridine kinase: SPH_0321, udk (SPH_1326).
Uridine => UMP. GTP + Uridine <=> GDP + UMP (R00968, EC 2.7.1.48). Catalysed by uridine kinase: SPH_0321, udk.
Uridine <=> Uracil. Uridine + Orthophosphate <=> Uracil + alpha-D-Ribose 1-phosphate (R01876, EC 2.4.2.2). Catalysed by pyrimidine-nucleoside phosphorylase: SPH_0941.
CMP => Cytidine. CMP + H2O <=> Cytidine + Orthophosphate (R00511, EC 3.1.3.-). Catalysed by pyrimidine 5'-nucleotidase: SPH_1284.
Cytidine => CMP. ATP + Cytidine <=> ADP + CMP (R00513, EC 2.7.1.48). Catalysed by uridine kinase: SPH_0321, udk.
CMP <=> CDP. ATP + CMP <=> ADP + CDP (R00512, EC 2.7.4.25). Catalysed by CMP/dCMP kinase: cmk (SPH_1716).
Cytidine => CMP. GTP + Cytidine <=> GDP + CMP (R00517, EC 2.7.1.48). Catalysed by uridine kinase: SPH_0321, udk.
Cytidine => Uridine. Cytidine + H2O <=> Uridine + Ammonia (R01878, EC 3.5.4.5). Catalysed by cytidine deaminase: cdd (SPH_0943).
Cytidine <=> Cytosine. Cytidine + Orthophosphate <=> Cytosine + alpha-D-Ribose 1-phosphate (R02296, EC 2.4.2.2). Catalysed by pyrimidine-nucleoside phosphorylase: SPH_0941.
dCMP => dUMP. dCMP + H2O <=> dUMP + Ammonia (R01663, EC 3.5.4.12). Catalysed by dCMP deaminase: SPH_0846.
dUMP => dUDP. ATP + dUMP <=> ADP + dUDP (R02098, EC 2.7.4.9). Catalysed by dTMP kinase: tmk.
dUMP => Deoxyuridine. dUMP + H2O <=> Deoxyuridine + Orthophosphate (R02102, EC 3.1.3.-). Catalysed by pyrimidine 5'-nucleotidase: SPH_1284.
Deoxyuridine => dUMP. ATP + Deoxyuridine <=> ADP + dUMP (R02099, EC 2.7.1.21). Catalysed by thymidine kinase: tdk (SPH_1121).
dCMP => Deoxycytidine. dCMP + H2O <=> Deoxycytidine + Orthophosphate (R01664, EC 3.1.3.-). Catalysed by pyrimidine 5'-nucleotidase: SPH_1284.
dCMP <=> dCDP. ATP + dCMP <=> ADP + dCDP (R01665, EC 2.7.4.25). Catalysed by CMP/dCMP kinase: cmk.
Deoxycytidine => Deoxyuridine. Deoxycytidine + H2O <=> Deoxyuridine + Ammonia (R02485, EC 3.5.4.5). Catalysed by cytidine deaminase: cdd.
dTMP => Thymidine. dTMP + H2O <=> Thymidine + Orthophosphate (R01569, EC 3.1.3.-). Catalysed by pyrimidine 5'-nucleotidase: SPH_1284.
Thymidine => dTMP. ATP + Thymidine <=> ADP + dTMP (R01567, EC 2.7.1.21). Catalysed by thymidine kinase: tdk.
Thymidine <=> Thymine. Thymidine + Orthophosphate <=> Thymine + 2-Deoxy-D-ribose 1-phosphate (R01570, EC 2.4.2.2). Catalysed by pyrimidine-nucleoside phosphorylase: SPH_0941.
Adenosine <=> Adenine. Adenosine + Orthophosphate <=> Adenine + alpha-D-Ribose 1-phosphate (R01561, EC 2.4.2.1). Catalysed by purine-nucleoside phosphorylase: SPH_0929; purine-nucleoside phosphorylase: deoD.
Xanthine => Xanthosine 5'-phosphate. Xanthosine 5'-phosphate + Diphosphate <=> Xanthine + 5-Phospho-alpha-D-ribose 1-diphosphate (R02142, EC 2.4.2.22, 2.4.2.8). Catalysed by hypoxanthine phosphoribosyltransferase: hpt; xanthine phosphoribosyltransferase: xpt.
Xanthosine <=> Xanthine. Xanthosine + Orthophosphate <=> Xanthine + alpha-D-Ribose 1-phosphate (R02297, EC 2.4.2.1). Catalysed by purine-nucleoside phosphorylase: SPH_0929; purine-nucleoside phosphorylase: deoD.
ATP => dATP. ATP + Formate <=> dATP + CO2 + H2O (R11634, EC 1.1.98.6). Catalysed by ribonucleoside-triphosphate reductase (formate): nrdD (SPH_0317).
GTP => dGTP. GTP + Formate <=> dGTP + CO2 + H2O (R11633, EC 1.1.98.6). Catalysed by ribonucleoside-triphosphate reductase (formate): nrdD.
UTP => dUTP. UTP + Formate <=> dUTP + CO2 + H2O (R11635, EC 1.1.98.6). Catalysed by ribonucleoside-triphosphate reductase (formate): nrdD.
CTP => dCTP. CTP + Formate <=> dCTP + CO2 + H2O (R11636, EC 1.1.98.6). Catalysed by ribonucleoside-triphosphate reductase (formate): nrdD.
XTP => Xanthosine 5'-phosphate. XTP + H2O <=> Xanthosine 5'-phosphate + Diphosphate (R02720, EC 3.6.1.66). Catalysed by XTP/dITP diphosphohydrolase: SPH_1996.
dIDP <=> dITP. ATP + dIDP <=> ADP + dITP (R03530, EC 2.7.4.6). Catalysed by nucleoside-diphosphate kinase: SPH_2100.
dITP => 2'-Deoxyinosine 5'-phosphate. dITP + H2O <=> 2'-Deoxyinosine 5'-phosphate + Diphosphate (R03531, EC 3.6.1.66). Catalysed by XTP/dITP diphosphohydrolase: SPH_1996.
Deoxyinosine <=> Hypoxanthine. Deoxyinosine + Orthophosphate <=> Hypoxanthine + 2-Deoxy-D-ribose 1-phosphate (R02748, EC 2.4.2.1). Catalysed by purine-nucleoside phosphorylase: SPH_0929; purine-nucleoside phosphorylase: deoD.
IDP <=> ITP. ATP + IDP <=> ADP + ITP (R00722, EC 2.7.4.6). Catalysed by nucleoside-diphosphate kinase: SPH_2100.
dAMP <=> dADP. ATP + dAMP <=> ADP + dADP (R01547, EC 2.7.4.3). Catalysed by adenylate kinase: SPH_0344.
Deoxyadenosine <=> Adenine. Deoxyadenosine + Orthophosphate <=> Adenine + 2-Deoxy-D-ribose 1-phosphate (R02557, EC 2.4.2.1). Catalysed by purine-nucleoside phosphorylase: SPH_0929; purine-nucleoside phosphorylase: deoD.

Modules complete in this genome
Adenine ribonucleotide biosynthesis, IMP => ADP,ATP (M00049)
Guanine ribonucleotide biosynthesis, IMP => GDP,GTP (M00050)
Pyrimidine ribonucleotide biosynthesis, UMP => UDP/UTP,CDP/CTP (M00052)
Deoxyribonucleotide biosynthesis, ADP/GDP/CDP/UDP => dATP/dGTP/dCTP/dUTP (M00053)
Pyrimidine deoxyribonucleotide biosynthesis, UDP => dTTP (M00938)
